Pseudomonas_fluorescens_SBW25_SEED_model (auz107/DS_Lab): Valine, leucine and isoleucine degradation
Organism: Pseudomonas fluorescens
23 reactions and 27 genes.
The model file names no subsystems; reactions are grouped by the subsystem or pathway that their identifiers have in BiGG, VMH, KEGG or MetaCyc, so a group may be only a fragment of its pathway.

reaction | equation | compartment | EC | gene rule | PMID
(S)-3-Hydroxyisobutyryl-CoA hydro-lyase | Methacrylyl-CoA + H2O <=> (S)-3-Hydroxyisobutyryl-CoA | cytosol | 4.2.1.17 | kb|g.392.peg.2297 or kb|g.392.peg.423 or kb|g.392.peg.4227 or kb|g.392.peg.140 or kb|g.392.peg.1238 or kb|g.392.peg.1195 or kb|g.392.peg.1115 | -
(S)-3-Hydroxyisobutyryl-CoA hydrolase | (S)-3-Hydroxyisobutyryl-CoA + H2O => CoA + 3-Hydroxyisobutyrate + H+ | cytosol | 3.1.2.4 | kb|g.392.peg.2227 | -
(2S,3S)-3-hydroxy-2-methylbutanoyl-CoA:NAD+ oxidoreductase | NAD + 2-methyl-3-hydroxy-butyryl-CoA <=> NADH + 2-Methylacetoacetyl-CoA + H+ | cytosol | 1.1.1.35 | (kb|g.392.peg.423 or kb|g.392.peg.5337 or kb|g.392.peg.4849) and kb|g.392.peg.4849 | -
Propanoyl-CoA:acetyl-CoA C-acyltransferase | Acetyl-CoA + Propionyl-CoA <=> CoA + 2-Methylacetoacetyl-CoA | cytosol | 2.3.1.16 | kb|g.392.peg.2554 or kb|g.392.peg.4523 or kb|g.392.peg.83 or kb|g.392.peg.3602 or kb|g.392.peg.6084 or kb|g.392.peg.2890 | -
L-Leucine:2-oxoglutarate aminotransferase | 2-Oxoglutarate + L-Leucine <=> L-Glutamate + 4MOP | cytosol | 2.6.1.6 | kb|g.392.peg.3265 | -
L-Isoleucine:2-oxoglutarate aminotransferase | 2-Oxoglutarate + L-Isoleucine <=> L-Glutamate + 3MOP | cytosol | 2.6.1.42 | kb|g.392.peg.3265 | -
L-Valine:2-oxoglutarate aminotransferase | 2-Oxoglutarate + L-Valine <=> L-Glutamate + 3-Methyl-2-oxobutanoate | cytosol | 2.6.1.6 | kb|g.392.peg.3265 | -
rxn07430 | 3-Methyl-2-oxobutanoate + H+ + TPP => 2-Methyl-1-hydroxypropyl-TPP + CO2 | cytosol | 1.2.4.4 | kb|g.392.peg.3848 and kb|g.392.peg.3015 | -
rxn07431 | Lipoamide + 2-Methyl-1-hydroxypropyl-TPP <=> S-(2-Methylpropionyl)-dihydrolipoamide + TPP | cytosol | 1.2.4.4 | kb|g.392.peg.3848 and kb|g.392.peg.3015 | -
rxn07435 | Lipoamide + 2-Methyl-1-hydroxybutyl-TPP <=> S-(2-Methylbutanoyl)-dihydrolipoamide-E + TPP | cytosol | 1.2.4.4 | kb|g.392.peg.3848 and kb|g.392.peg.3015 | -
rxn07434 | 3MOP + H+ + TPP => 2-Methyl-1-hydroxybutyl-TPP + CO2 | cytosol | 1.2.4.4 | kb|g.392.peg.3848 and kb|g.392.peg.3015 | -
rxn07432 | 4MOP + H+ + TPP => 3-Methyl-1-hydroxybutyl-TPP + CO2 | cytosol | 1.2.4.4 | kb|g.392.peg.3848 and kb|g.392.peg.3015 | -
rxn07433 | Lipoamide + 3-Methyl-1-hydroxybutyl-TPP <=> S-(3-Methylbutanoyl)-dihydrolipoamide-E + TPP | cytosol | 1.2.4.4 | kb|g.392.peg.3848 and kb|g.392.peg.3015 | -
3-methylbutanoyl-CoA:enzyme N6-(dihydrolipoyl)lysine | Dihydrolipoamide + Isovaleryl-CoA <=> CoA + S-(3-Methylbutanoyl)-dihydrolipoamide-E | cytosol | 2.3.1.168 | kb|g.392.peg.3569 | -
(S)-2-methylbutanoyl-CoA:enzyme N6-(dihydrolipoyl)lysine | 2-Methylbutyryl-CoA + Dihydrolipoamide <=> S-(2-Methylbutanoyl)-dihydrolipoamide-E + CoA | cytosol | 2.3.1.168 | kb|g.392.peg.3569 | -
2-methylpropanoyl-CoA:enzyme N6-(dihydrolipoyl)lysine | Isobutyryl-CoA + Dihydrolipoamide <=> S-(2-Methylpropionyl)-dihydrolipoamide + CoA | cytosol | 2.3.1.168 | kb|g.392.peg.3569 | -
L-Valine:NAD+ oxidoreductase(deaminating) | NAD + H2O + L-Valine <=> 3-Methyl-2-oxobutanoate + NH3 + NADH + H+ | cytosol | 1.4.1.9 | kb|g.392.peg.314 | -
L-leucine:NAD+ oxidoreductase(deaminating) | NAD + L-Leucine + H2O <=> NH3 + NADH + 4MOP + H+ | cytosol | 1.4.1.9 | kb|g.392.peg.314 | -
3-Methylbutanoyl-CoA:(acceptor) 2,3-oxidoreductase | FADH2 + Dimethylacryloyl-CoA => FAD + Isovaleryl-CoA | cytosol | 1.3.99.3 | kb|g.392.peg.3807 | -
(S)-3-Hydroxy-3-methylglutaryl-CoA hydro-lyase | HMG-CoA <=> H2O + 3-Methylglutaconyl-CoA | cytosol | 4.2.1.18 | kb|g.392.peg.3055 | -
3-Methylcrotonoyl-CoA:carbon-dioxide ligase (ADP-forming) | H2CO3 + Dimethylacryloyl-CoA + ATP <=> 3-Methylglutaconyl-CoA + ADP + H+ + Phosphate | cytosol | 6.4.1.4 | kb|g.392.peg.3151 or (kb|g.392.peg.3897 and unknown gene) | -
L-Alanine:3-oxopropanoate aminotransferase | L-Alanine + 3-Oxo-2-methylpropanoate <=> Pyruvate + L-3-Amino-isobutyrate | cytosol | 2.6.1.18 | kb|g.392.peg.6245 or kb|g.392.peg.5091 | -
(2S,3S)-3-Hydroxy-2-methylbutanoyl-CoA hydro-liase | 2-methyl-3-hydroxy-butyryl-CoA <=> H2O + Tiglyl-CoA | cytosol | 4.2.1.17 | kb|g.392.peg.423 or kb|g.392.peg.4227 or kb|g.392.peg.140 or kb|g.392.peg.1238 or kb|g.392.peg.1195 or kb|g.392.peg.1115 or kb|g.392.peg.4849 | -

Genes: kb|g.392.peg.2297, kb|g.392.peg.423, kb|g.392.peg.4227, kb|g.392.peg.140, kb|g.392.peg.1238, kb|g.392.peg.1195, kb|g.392.peg.1115, kb|g.392.peg.5337, kb|g.392.peg.4849, kb|g.392.peg.3265, kb|g.392.peg.3807, kb|g.392.peg.3848, kb|g.392.peg.3015, kb|g.392.peg.3569, kb|g.392.peg.3055, kb|g.392.peg.2554, kb|g.392.peg.4523, kb|g.392.peg.83, kb|g.392.peg.3602, kb|g.392.peg.6084, kb|g.392.peg.2890, kb|g.392.peg.2227, kb|g.392.peg.314, kb|g.392.peg.3151, kb|g.392.peg.3897, kb|g.392.peg.6245, kb|g.392.peg.5091